# Metabolic pathways - Sulfodiicoccus acidiphilus (part 3 of 5)
KEGG pathway sacd01100
Organism: Sulfodiicoccus acidiphilus (Prokaryotes > Archaea > Thermoproteota > Sulfodiicoccus)
The steps and any description are KEGG's general ones. This genome's genes are matched to them by orthology.

## Riboflavin biosynthesis, fungi, GTP => riboflavin/FMN/FAD (module M00911, partly present)
(3) 2,5-Diamino-6-(5-phospho-D-ribitylamino)pyrimidin-4(3H)-one <=> 5-Amino-6-(5'-phospho-D-ribitylamino)uracil. Reaction R09377. No gene is listed for this step.
(4) 5-Amino-6-(5'-phospho-D-ribitylamino)uracil <=> 5-Amino-6-(1-D-ribitylamino)uracil. Reaction R07280. No gene is listed for this step.
(5) New starting compound: D-Ribulose 5-phosphate <=> L-3,4-Dihydroxybutan-2-one 4-phosphate. D-Ribulose 5-phosphate <=> L-3,4-Dihydroxybutan-2-one 4-phosphate + Formate (R07281, EC 4.1.99.12). Catalysed by 3,4-dihydroxy 2-butanone 4-phosphate synthase: HS1genome_0326.
(6) 5-Amino-6-(1-D-ribitylamino)uracil + L-3,4-Dihydroxybutan-2-one 4-phosphate <=> 6,7-Dimethyl-8-(D-ribityl)lumazine. 5-Amino-6-(1-D-ribitylamino)uracil + L-3,4-Dihydroxybutan-2-one 4-phosphate <=> 6,7-Dimethyl-8-(D-ribityl)lumazine + 2 H2O + Orthophosphate (R04457, EC 2.5.1.78). Catalysed by 6,7-dimethyl-8-ribityllumazine synthase: HS1genome_0324.
(7) 6,7-Dimethyl-8-(D-ribityl)lumazine <=> Riboflavin. 2 6,7-Dimethyl-8-(D-ribityl)lumazine <=> Riboflavin + 5-Amino-6-(1-D-ribitylamino)uracil (R00066, EC 2.5.1.9). Catalysed by riboflavin synthase: HS1genome_0325.
(8) Riboflavin <=> FMN. Reaction R00549. No gene is listed for this step.
(9) FMN <=> FAD. ATP + FMN <=> Diphosphate + FAD (R00161, EC 2.7.7.2). Catalysed by FAD synthetase: HS1genome_1022.

## Pyrimidine degradation, uracil => beta-alanine, thymine => 3-aminoisobutanoate (module M00046, partly present)
(1) Uracil <=> 5,6-Dihydrouracil. Reaction R00978 or R00977. No gene is listed for this step.
(2) 5,6-Dihydrouracil <=> 3-Ureidopropionate. 5,6-Dihydrouracil + H2O <=> 3-Ureidopropionate (R02269, EC 3.5.2.2). Catalysed by dihydropyrimidinase: HS1genome_2015.
(3) 3-Ureidopropionate <=> beta-Alanine. 3-Ureidopropionate + H2O <=> beta-Alanine + CO2 + Ammonia (R00905, EC 3.5.1.6). Catalysed by beta-ureidopropionase: HS1genome_2016; beta-ureidopropionase / N-carbamoyl-L-amino-acid hydrolase: HS1genome_2011.
(4) New starting compound: Thymine <=> (R)-5,6-Dihydrothymine. Reaction R01415 or R11026. No gene is listed for this step.
(5) (R)-5,6-Dihydrothymine <=> (R)-3-Ureidoisobutyrate. (R)-5,6-Dihydrothymine + H2O <=> (R)-3-Ureidoisobutyrate (R03055, EC 3.5.2.2). Catalysed by dihydropyrimidinase: HS1genome_2015.
(6) (R)-3-Ureidoisobutyrate <=> (R)-3-Amino-2-methylpropanoate. (R)-3-Ureidoisobutyrate + H2O <=> (R)-3-Amino-2-methylpropanoate + CO2 + Ammonia (R04666, EC 3.5.1.6). Catalysed by beta-ureidopropionase: HS1genome_2016; beta-ureidopropionase / N-carbamoyl-L-amino-acid hydrolase: HS1genome_2011.

## Thiamine biosynthesis, archaea, AIR (+ NAD+) => TMP/TPP (module M00896, partly present)
(1) Glycine + NAD+ <=> ADP-5-ethyl-4-methylthiazole-2-carboxylate. NAD+ + Glycine + Hydrogen sulfide <=> Nicotinamide + ADP-5-ethyl-4-methylthiazole-2-carboxylate + 3 H2O (R12026, EC 2.4.2.59). Catalysed by sulfide-dependent adenosine diphosphate thiazole synthase: HS1genome_2409.
(2) ADP-5-ethyl-4-methylthiazole-2-carboxylate <=> 2-(2-Carboxy-4-methylthiazol-5-yl)ethyl phosphate. Reaction R10711. No gene is listed for this step.
(3) New starting compound: Aminoimidazole ribotide <=> 4-Amino-2-methyl-5-(phosphooxymethyl)pyrimidine. Reaction R03472. No gene is listed for this step.
(4) 4-Amino-2-methyl-5-(phosphooxymethyl)pyrimidine <=> 4-Amino-5-hydroxymethyl-2-methylpyrimidine diphosphate. ATP + 4-Amino-2-methyl-5-(phosphooxymethyl)pyrimidine <=> ADP + 4-Amino-5-hydroxymethyl-2-methylpyrimidine diphosphate (R04509, EC 2.7.4.7). Catalysed by hydroxymethylpyrimidine kinase / phosphomethylpyrimidine kinase / thiamine-phosphate diphosphorylase: HS1genome_1443.
(5) 4-Amino-5-hydroxymethyl-2-methylpyrimidine diphosphate + 2-(2-Carboxy-4-methylthiazol-5-yl)ethyl phosphate <=> Thiamin monophosphate. 4-Amino-5-hydroxymethyl-2-methylpyrimidine diphosphate + 2-(2-Carboxy-4-methylthiazol-5-yl)ethyl phosphate <=> Thiamin monophosphate + Diphosphate + CO2 (R10712, EC 2.5.1.3). Catalysed by hydroxymethylpyrimidine kinase / phosphomethylpyrimidine kinase / thiamine-phosphate diphosphorylase: HS1genome_1443; thiamine-phosphate diphosphorylase: HS1genome_0724.
(6) Thiamin monophosphate <=> Thiamin diphosphate. ATP + Thiamin monophosphate <=> ADP + Thiamin diphosphate (R00617, EC 2.7.4.16). Catalysed by thiamine-monophosphate kinase: HS1genome_0018.

## Phenylalanine biosynthesis, chorismate => phenylpyruvate => phenylalanine (module M00024, partly present)
(1) Chorismate <=> Prephenate (R01715, EC 5.4.99.5). Catalysed by chorismate mutase / prephenate dehydrogenase: HS1genome_0246.
(2) Prephenate <=> Phenylpyruvate. Prephenate <=> Phenylpyruvate + H2O + CO2 (R01373, EC 4.2.1.51). Catalysed by prephenate dehydratase: HS1genome_0069.
(3) Phenylpyruvate <=> L-Phenylalanine. L-Phenylalanine + 2-Oxoglutarate <=> Phenylpyruvate + L-Glutamate (R00694, EC 2.6.1.1, 2.6.1.9). Catalysed by aspartate aminotransferase: HS1genome_0432, HS1genome_1096; histidinol-phosphate aminotransferase: HS1genome_2375.

## Tyrosine biosynthesis, chorismate => HPP => tyrosine (module M00025, partly present)
(1) Chorismate <=> Prephenate. Reaction R01715 (HS1genome_0246), as in step 1 of module M00024.
(2) Prephenate <=> 3-(4-Hydroxyphenyl)pyruvate. Prephenate + NAD+ <=> 3-(4-Hydroxyphenyl)pyruvate + CO2 + NADH + H+ (R01728, EC 1.3.1.12). Catalysed by chorismate mutase / prephenate dehydrogenase: HS1genome_0246.
(3) 3-(4-Hydroxyphenyl)pyruvate <=> L-Tyrosine. L-Tyrosine + 2-Oxoglutarate <=> 3-(4-Hydroxyphenyl)pyruvate + L-Glutamate (R00734, EC 2.6.1.1, 2.6.1.9). Catalysed by aspartate aminotransferase: HS1genome_0432, HS1genome_1096; histidinol-phosphate aminotransferase: HS1genome_2375.

## Methionine degradation (module M00035, partly present)
(1) L-Methionine <=> S-Adenosyl-L-methionine. Orthophosphate + Diphosphate + S-Adenosyl-L-methionine <=> ATP + L-Methionine + H2O (R00177, EC 2.5.1.6). Catalysed by S-adenosylmethionine synthetase: HS1genome_0864.
(2) S-Adenosyl-L-methionine <=> S-Adenosyl-L-homocysteine. S-Adenosyl-L-methionine + DNA cytosine <=> S-Adenosyl-L-homocysteine + 5-Methylcytosine in DNA (R04858, EC 2.1.1.37). Catalysed by DNA (cytosine-5)-methyltransferase 1: HS1genome_0360.
(3) S-Adenosyl-L-homocysteine <=> L-Homocysteine. S-Adenosyl-L-homocysteine + H2O <=> Adenosine + L-Homocysteine (R00192, EC 3.13.2.1). Catalysed by adenosylhomocysteinase: HS1genome_2329.
(4) L-Serine + L-Homocysteine <=> L-Cystathionine. Reaction R01290. No gene is listed for this step.

## Guanine ribonucleotide biosynthesis, IMP => GDP,GTP (module M00050, partly present)
(1) IMP <=> Xanthosine 5'-phosphate. Reaction R01130. No gene is listed for this step.
(2) Xanthosine 5'-phosphate <=> GMP. ATP + Xanthosine 5'-phosphate + Ammonia <=> AMP + Diphosphate + GMP (R01230, EC 6.3.5.2). Catalysed by GMP synthase (glutamine-hydrolysing): HS1genome_1157, HS1genome_1213. Alternatively: ATP + Xanthosine 5'-phosphate + L-Glutamine + H2O <=> AMP + Diphosphate + GMP + L-Glutamate (R01231, EC 6.3.5.2). Catalysed by GMP synthase (glutamine-hydrolysing): HS1genome_1157, HS1genome_1213.
(3) GMP <=> GDP. Reaction R00332. No gene is listed for this step.
(4) GDP <=> GTP. ATP + GDP <=> ADP + GTP (R00330, EC 2.7.4.6). Catalysed by nucleoside-diphosphate kinase: HS1genome_0025.

## Polyamine biosynthesis, arginine => agmatine => putrescine => spermidine (module M00133, partly present)
(1) L-Arginine <=> Agmatine. Reaction R00566. No gene is listed for this step.
(2) Agmatine <=> Putrescine. Agmatine + H2O <=> Putrescine + Urea (R01157, EC 3.5.3.11). Catalysed by agmatinase: HS1genome_0175, HS1genome_1488.
(3) New starting compound: S-Adenosyl-L-methionine <=> S-Adenosylmethioninamine. S-Adenosyl-L-methionine + H+ <=> S-Adenosylmethioninamine + CO2 (R00178, EC 4.1.1.50). Catalysed by S-adenosylmethionine decarboxylase: HS1genome_2381.
(4) S-Adenosylmethioninamine + Putrescine <=> Spermidine. S-Adenosylmethioninamine + Putrescine <=> 5'-Methylthioadenosine + Spermidine (R01920, EC 2.5.1.16). Catalysed by spermidine synthase: HS1genome_0182.

## Pentose phosphate pathway, non-oxidative phase, fructose-6P => ribose-5P (module M00007, partly present)
(1) D-Fructose 6-phosphate + D-Glyceraldehyde 3-phosphate <=> D-Erythrose 4-phosphate + D-Xylulose 5-phosphate (R01067, EC 2.2.1.1). Catalysed by transketolase: HS1genome_0244, HS1genome_0245.
(2) D-Erythrose 4-phosphate + D-Fructose 6-phosphate <=> Sedoheptulose 7-phosphate + D-Glyceraldehyde 3-phosphate. Reaction R08575. No gene is listed for this step.
(3) Sedoheptulose 7-phosphate + D-Glyceraldehyde 3-phosphate <=> D-Ribose 5-phosphate + D-Xylulose 5-phosphate (R01641, EC 2.2.1.1). Catalysed by transketolase: HS1genome_0244, HS1genome_0245.
(4) D-Xylulose 5-phosphate <=> D-Ribulose 5-phosphate. Reaction R01529. No gene is listed for this step.
(5) D-Ribulose 5-phosphate <=> D-Ribose 5-phosphate. Reaction R01056 (HS1genome_0150), as in step 3 of module M00580.

## Isoleucine biosynthesis, pyruvate => 2-oxobutanoate (module M00535, partly present)
(1) Pyruvate <=> (R)-2-Methylmalate. Reaction R07399. No gene is listed for this step.
(2) (R)-2-Methylmalate <=> 2-Methylmaleate. (R)-2-Methylmalate <=> 2-Methylmaleate + H2O (R03896, EC 4.2.1.35). Catalysed by 3-isopropylmalate/(R)-2-methylmalate dehydratase large subunit: HS1genome_1280; 3-isopropylmalate/(R)-2-methylmalate dehydratase small subunit: HS1genome_1279.
(3) 2-Methylmaleate <=> D-erythro-3-Methylmalate. 2-Methylmaleate + H2O <=> D-erythro-3-Methylmalate (R03898, EC 4.2.1.35). Catalysed by 3-isopropylmalate/(R)-2-methylmalate dehydratase large subunit: HS1genome_1280; 3-isopropylmalate/(R)-2-methylmalate dehydratase small subunit: HS1genome_1279.
(4) D-erythro-3-Methylmalate <=> 2-Oxobutanoate. 2-Oxobutanoate + CO2 + NADH + H+ <=> D-erythro-3-Methylmalate + NAD+ (R00994, EC 1.1.1.85). Catalysed by 3-isopropylmalate dehydrogenase: HS1genome_0280.

## dTDP-L-Rha biosynthesis, Glc-1P => dTDP-L-Rha (module M00793, partly present)
(1) D-Glucose 1-phosphate <=> dTDP-glucose. dTTP + D-Glucose 1-phosphate <=> Diphosphate + dTDP-glucose (R02328, EC 2.7.7.24). Catalysed by glucose-1-phosphate thymidylyltransferase: HS1genome_0049, HS1genome_1856; UDP-N-acetylglucosamine diphosphorylase / glucose-1-phosphate thymidylyltransferase / UDP-N-acetylgalactosamine diphosphorylase / glucosamine-1-phosphate N-acetyltransferase / galactosamine-1-phosphate N-acetyltransferase: HS1genome_0199.
(2) dTDP-glucose <=> dTDP-4-oxo-6-deoxy-D-glucose. Reaction R06513. No gene is listed for this step.
(3) dTDP-4-oxo-6-deoxy-D-glucose <=> dTDP-4-dehydro-beta-L-rhamnose (R06514, EC 5.1.3.13). Catalysed by dTDP-4-dehydrorhamnose 3,5-epimerase: HS1genome_1860.
(4) dTDP-4-dehydro-beta-L-rhamnose <=> dTDP-L-rhamnose. dTDP-L-rhamnose + NADP+ <=> dTDP-4-dehydro-beta-L-rhamnose + NADPH + H+ (R02777, EC 1.1.1.133). Catalysed by dTDP-4-dehydrorhamnose reductase: HS1genome_0782, HS1genome_1855.

## Thiamine salvage pathway, HMP/HET => TMP (module M00899, partly present)
(1) 5-(2-Hydroxyethyl)-4-methylthiazole <=> 4-Methyl-5-(2-phosphooxyethyl)thiazole. Reaction R04448. No gene is listed for this step.
(2) New starting compound: 4-Amino-5-hydroxymethyl-2-methylpyrimidine <=> 4-Amino-2-methyl-5-(phosphooxymethyl)pyrimidine. ATP + 4-Amino-5-hydroxymethyl-2-methylpyrimidine <=> ADP + 4-Amino-2-methyl-5-(phosphooxymethyl)pyrimidine (R03471, EC 2.7.1.49). Catalysed by hydroxymethylpyrimidine kinase / phosphomethylpyrimidine kinase / thiamine-phosphate diphosphorylase: HS1genome_1443.
(3) 4-Amino-2-methyl-5-(phosphooxymethyl)pyrimidine <=> 4-Amino-5-hydroxymethyl-2-methylpyrimidine diphosphate. Reaction R04509 (HS1genome_1443), as in step 4 of module M00896.
(4) 4-Amino-5-hydroxymethyl-2-methylpyrimidine diphosphate + 4-Methyl-5-(2-phosphooxyethyl)thiazole <=> Thiamin monophosphate. 4-Amino-5-hydroxymethyl-2-methylpyrimidine diphosphate + 4-Methyl-5-(2-phosphooxyethyl)thiazole <=> Diphosphate + Thiamin monophosphate (R03223, EC 2.5.1.3). Catalysed by hydroxymethylpyrimidine kinase / phosphomethylpyrimidine kinase / thiamine-phosphate diphosphorylase: HS1genome_1443; thiamine-phosphate diphosphorylase: HS1genome_0724.

## Galactose degradation, Leloir pathway, galactose => alpha-D-glucose-1P (module M00632, partly present)
(1) D-Galactose <=> alpha-D-Galactose (R10619, EC 5.1.3.3). Catalysed by aldose 1-epimerase: HS1genome_1146.
(2) alpha-D-Galactose <=> alpha-D-Galactose 1-phosphate. Reaction R01092. No gene is listed for this step.
(3) alpha-D-Galactose 1-phosphate + UDP-glucose <=> UDP-alpha-D-galactose + D-Glucose 1-phosphate. Reaction R00955. No gene is listed for this step.
(4) UDP-alpha-D-galactose <=> UDP-glucose. UDP-glucose <=> UDP-alpha-D-galactose (R00291, EC 5.1.3.2). Catalysed by UDP-glucose 4-epimerase: HS1genome_1285, HS1genome_1653, HS1genome_2161.

## Heme biosynthesis, archaea, siroheme => heme (module M00847, partly present)
(1) Siroheme <=> 12,18-Didecarboxysiroheme. Reaction R12000. No gene is listed for this step.
(2) 12,18-Didecarboxysiroheme <=> Fe-coproporphyrin III (R12001). Catalysed by Fe-coproporphyrin III synthase: HS1genome_0635.
(3) Fe-coproporphyrin III <=> Heme. Fe-coproporphyrin III + 2 S-Adenosyl-L-methionine <=> Heme + 2 CO2 + 2 5'-Deoxyadenosine + 2 L-Methionine (R12002, EC 1.3.98.6). Catalysed by AdoMet-dependent heme synthase: HS1genome_0636.

## Lipoic acid biosynthesis, plants and bacteria, octanoyl-ACP => dihydrolipoyl-E2/H (module M00881, partly present)
(1) Octanoyl-[acp] <=> [Lipoyl-carrier protein E2]-N6-octanoyl-L-lysine. Reaction R12427. No gene is listed for this step.
(2) [Lipoyl-carrier protein E2]-N6-octanoyl-L-lysine <=> Enzyme N6-(dihydrolipoyl)lysine. [Lipoyl-carrier protein E2]-N6-octanoyl-L-lysine + [Fe-S] cluster scaffold protein carrying a [4Fe-4S]2+ cluster + 2 S-Adenosyl-L-methionine + 2 Reduced [2Fe-2S] ferredoxin + 8 H+ <=> Enzyme N6-(dihydrolipoyl)lysine + [Fe-S] cluster scaffold protein + 2 Hydrogen sulfide + 4 Fe2+ + 2 L-Methionine + 2 5'-Deoxyadenosine + 2 Oxidized [2Fe-2S] ferredoxin (R12423, EC 2.8.1.8). Catalysed by lipoyl synthase: HS1genome_2182.
(3) From the substrate of step 1: Octanoyl-[acp] <=> [Glycine cleavage system H]-N6-octanoyl-L-lysine. Reaction R12428. No gene is listed for this step.
(4) [Glycine cleavage system H]-N6-octanoyl-L-lysine <=> Dihydrolipoylprotein. [Glycine cleavage system H]-N6-octanoyl-L-lysine + [Fe-S] cluster scaffold protein carrying a [4Fe-4S]2+ cluster + 2 S-Adenosyl-L-methionine + 2 Reduced [2Fe-2S] ferredoxin + 8 H+ <=> Dihydrolipoylprotein + [Fe-S] cluster scaffold protein + 2 Hydrogen sulfide + 4 Fe2+ + 2 L-Methionine + 2 5'-Deoxyadenosine + 2 Oxidized [2Fe-2S] ferredoxin (R12424, EC 2.8.1.8). Catalysed by lipoyl synthase: HS1genome_2182.

## GDP-DDmanHep biosynthesis, sedoheptulose-7P => GDP-DDmanHep (module M01028, partly present)
(1) Sedoheptulose 7-phosphate <=> D-glycero-alpha-D-manno-Heptose 7-phosphate (R09769, EC 5.3.1.28). Catalysed by D-sedoheptulose 7-phosphate isomerase: HS1genome_1895.
(2) D-glycero-alpha-D-manno-Heptose 7-phosphate <=> D-glycero-alpha-D-manno-Heptose 1,7-bisphosphate. Reaction R09770. No gene is listed for this step.
(3) D-glycero-alpha-D-manno-Heptose 1,7-bisphosphate <=> D-glycero-alpha-D-manno-Heptose 1-phosphate. D-glycero-alpha-D-manno-Heptose 1,7-bisphosphate + H2O <=> D-glycero-alpha-D-manno-Heptose 1-phosphate + Orthophosphate (R09771, EC 3.1.3.83). Catalysed by D-glycero-D-manno-heptose 1,7-bisphosphate phosphatase: HS1genome_1894.
(4) D-glycero-alpha-D-manno-Heptose 1-phosphate <=> GDP-D-glycero-alpha-D-manno-heptose. Reaction R09772. No gene is listed for this step.

## UDP-Xyl/L-Ara biosynthesis, UDP-Glc => UDP-Xyl => UDP-L-Ala (module M00997, partly present)
(1) UDP-glucose <=> UDP-glucuronate. UDP-glucose + H2O + 2 NAD+ <=> UDP-glucuronate + 2 NADH + 2 H+ (R00286, EC 1.1.1.22). Catalysed by UDPglucose 6-dehydrogenase: HS1genome_1888.
(2) UDP-glucuronate <=> UDP-D-xylose. UDP-glucuronate <=> UDP-D-xylose + CO2 (R01384, EC 4.1.1.35). Catalysed by UDP-glucuronate decarboxylase: HS1genome_1889.
(3) UDP-D-xylose <=> UDP-L-arabinose. Reaction R01473. No gene is listed for this step.

## Zeaxanthin biosynthesis, lycopene => beta-carotene => zeaxanthin (module M01045, partly present)
(1) Lycopene <=> gamma-Carotene. Reaction R05341. No gene is listed for this step.
(2) gamma-Carotene <=> beta-Carotene. Reaction R03824. No gene is listed for this step.
(3) beta-Carotene => beta-Cryptoxanthin. beta-Carotene + 2 Reduced ferredoxin + H+ + Oxygen <=> beta-Cryptoxanthin + 2 Oxidized ferredoxin + H2O (R07558, EC 1.14.15.24). Catalysed by beta-carotene 3-hydroxylase: HS1genome_2035.
(4) beta-Cryptoxanthin => Zeaxanthin. beta-Cryptoxanthin + 2 Reduced ferredoxin + H+ + Oxygen <=> Zeaxanthin + 2 Oxidized ferredoxin + H2O (R07559, EC 1.14.15.24). Catalysed by beta-carotene 3-hydroxylase: HS1genome_2035.

## Further reactions
* Acetoacetyl-[acp] <=> (3R)-3-Hydroxybutanoyl-[acyl-carrier protein]. (3R)-3-Hydroxybutanoyl-[acyl-carrier protein] + NADP+ <=> Acetoacetyl-[acp] + NADPH + H+ (R04533, EC 1.1.1.100). Catalysed by 3-oxoacyl-[acyl-carrier protein] reductase: HS1genome_0044, HS1genome_0449, HS1genome_1242, HS1genome_2166, HS1genome_2235.
* 3-Oxohexanoyl-[acp] <=> (3R)-3-Hydroxyhexanoyl-[acyl-carrier protein]. (3R)-3-Hydroxyhexanoyl-[acyl-carrier protein] + NADP+ <=> 3-Oxohexanoyl-[acp] + NADPH + H+ (R04953, EC 1.1.1.100). Catalysed by 3-oxoacyl-[acyl-carrier protein] reductase: HS1genome_0044, HS1genome_0449, HS1genome_1242, HS1genome_2166, HS1genome_2235.
* 3-Oxooctanoyl-[acp] <=> (3R)-3-Hydroxyoctanoyl-[acyl-carrier protein]. (3R)-3-Hydroxyoctanoyl-[acyl-carrier protein] + NADP+ <=> 3-Oxooctanoyl-[acp] + NADPH + H+ (R04536, EC 1.1.1.100). Catalysed by 3-oxoacyl-[acyl-carrier protein] reductase: HS1genome_0044, HS1genome_0449, HS1genome_1242, HS1genome_2166, HS1genome_2235.
* 3-Oxodecanoyl-[acp] <=> (3R)-3-Hydroxydecanoyl-[acyl-carrier protein]. (3R)-3-Hydroxydecanoyl-[acyl-carrier protein] + NADP+ <=> 3-Oxodecanoyl-[acp] + NADPH (R04534, EC 1.1.1.100). Catalysed by 3-oxoacyl-[acyl-carrier protein] reductase: HS1genome_0044, HS1genome_0449, HS1genome_1242, HS1genome_2166, HS1genome_2235.
* 3-Oxododecanoyl-[acp] <=> (3R)-3-Hydroxydodecanoyl-[acyl-carrier protein]. (3R)-3-Hydroxydodecanoyl-[acyl-carrier protein] + NADP+ <=> 3-Oxododecanoyl-[acp] + NADPH + H+ (R04964, EC 1.1.1.100). Catalysed by 3-oxoacyl-[acyl-carrier protein] reductase: HS1genome_0044, HS1genome_0449, HS1genome_1242, HS1genome_2166, HS1genome_2235.
* 3-Oxotetradecanoyl-[acp] <=> (3R)-3-Hydroxytetradecanoyl-[acyl-carrier protein]. (3R)-3-Hydroxytetradecanoyl-[acyl-carrier protein] + NADP+ <=> 3-Oxotetradecanoyl-[acp] + NADPH + H+ (R04566, EC 1.1.1.100). Catalysed by 3-oxoacyl-[acyl-carrier protein] reductase: HS1genome_0044, HS1genome_0449, HS1genome_1242, HS1genome_2166, HS1genome_2235.
* 3-Oxohexadecanoyl-[acp] <=> (3R)-3-Hydroxypalmitoyl-[acyl-carrier protein]. (3R)-3-Hydroxypalmitoyl-[acyl-carrier protein] + NADP+ <=> 3-Oxohexadecanoyl-[acp] + NADPH + H+ (R04543, EC 1.1.1.100). Catalysed by 3-oxoacyl-[acyl-carrier protein] reductase: HS1genome_0044, HS1genome_0449, HS1genome_1242, HS1genome_2166, HS1genome_2235.
* 3-Oxo-OPC8-CoA <=> OPC6-CoA. OPC6-CoA + Acetyl-CoA <=> CoA + 3-Oxo-OPC8-CoA (R07891, EC 2.3.1.16). Catalysed by acetyl-CoA acyltransferase: HS1genome_0406.
* 3-Oxo-OPC6-CoA <=> OPC4-CoA. OPC4-CoA + Acetyl-CoA <=> CoA + 3-Oxo-OPC6-CoA (R07895, EC 2.3.1.16). Catalysed by acetyl-CoA acyltransferase: HS1genome_0406.
* 3-Oxo-OPC4-CoA <=> (+)-7-Isojasmonic acid CoA. (+)-7-Isojasmonic acid CoA + Acetyl-CoA <=> CoA + 3-Oxo-OPC4-CoA (R07899, EC 2.3.1.16). Catalysed by acetyl-CoA acyltransferase: HS1genome_0406.
* Dolichyl phosphate <=> N-Acetyl-D-glucosaminyldiphosphodolichol. UDP-N-acetyl-alpha-D-glucosamine + Dolichyl phosphate <=> UMP + N-Acetyl-D-glucosaminyldiphosphodolichol (R05969, EC 2.7.8.15). Catalysed by UDP-N-acetylglucosamine--dolichyl-phosphate N-acetylglucosaminephosphotransferase: HS1genome_2296.
* (R)-3-Hydroxybutanoyl-CoA <=> Crotonoyl-CoA. (R)-3-Hydroxybutanoyl-CoA <=> Crotonoyl-CoA + H2O (R03027, EC 4.2.1.55). Catalysed by 3-hydroxybutyryl-CoA dehydratase: HS1genome_1154.
* (2S)-Ethylmalonyl-CoA <=> (2R)-Ethylmalonyl-CoA (R09979, EC 5.1.99.1). Catalysed by methylmalonyl-CoA/ethylmalonyl-CoA epimerase: HS1genome_1223.
* 2-Oxoglutarate <=> L-Glutamate. L-Glutamate + NADP+ + H2O <=> 2-Oxoglutarate + Ammonia + NADPH + H+ (R00248, EC 1.4.1.3). Catalysed by glutamate dehydrogenase (NAD(P)+): HS1genome_1928, HS1genome_2163.
* D-Erythrose 4-phosphate + Glycerone phosphate <=> Sedoheptulose 1,7-bisphosphate. Sedoheptulose 1,7-bisphosphate <=> Glycerone phosphate + D-Erythrose 4-phosphate (R01829, EC 4.1.2.13). Catalysed by fructose-bisphosphate aldolase, class I: HS1genome_1336.
* 6-(Hydroxymethyl)-7,8-dihydropterin <=> 6-Hydroxymethyl-7,8-dihydropterin diphosphate. ATP + 6-(Hydroxymethyl)-7,8-dihydropterin <=> AMP + 6-Hydroxymethyl-7,8-dihydropterin diphosphate (R03503, EC 2.7.6.3). Catalysed by 2-amino-4-hydroxy-6-hydroxymethyldihydropteridine diphosphokinase: HS1genome_1382.
* 5'-Methylthioadenosine <=> S-Methyl-5-thio-D-ribose 1-phosphate. 5'-Methylthioadenosine + Orthophosphate <=> Adenine + S-Methyl-5-thio-D-ribose 1-phosphate (R01402, EC 2.4.2.28). Catalysed by 5'-methylthioadenosine phosphorylase: HS1genome_0224, HS1genome_1290.
* S-Methyl-5-thio-D-ribose 1-phosphate <=> S-Methyl-5-thio-D-ribulose 1-phosphate (R04420, EC 5.3.1.23). Catalysed by methylthioribose-1-phosphate isomerase: HS1genome_1600.
* Geranylgeranyl diphosphate <=> Prephytoene diphosphate. 2 Geranylgeranyl diphosphate <=> Diphosphate + Prephytoene diphosphate (R02065, EC 2.5.1.32). Catalysed by 15-cis-phytoene synthase: HS1genome_2036.
* Prephytoene diphosphate <=> 15-cis-Phytoene. Prephytoene diphosphate <=> Diphosphate + 15-cis-Phytoene (R04218, EC 2.5.1.32). Catalysed by 15-cis-phytoene synthase: HS1genome_2036.
* trans-Anhydromevalonate 5-phosphate <=> Isopentenyl phosphate. trans-Anhydromevalonate 5-phosphate <=> Isopentenyl phosphate + CO2 (R12895, EC 4.1.1.126). Catalysed by flavin prenyltransferase: HS1genome_0524.
* 5-Oxopentanoate <=> Glutarate. 5-Oxopentanoate + NAD+ + H2O <=> Glutarate + NADH + H+ (R02401, EC 1.2.1.20). Catalysed by succinate-semialdehyde dehydrogenase / glutarate-semialdehyde dehydrogenase: HS1genome_2194.
* L-2-Aminoadipate <=> 2-Oxoadipate. L-2-Aminoadipate + 2-Oxoglutarate <=> 2-Oxoadipate + L-Glutamate (R01939, EC 2.6.1.39). Catalysed by 2-aminoadipate transaminase: HS1genome_0657, HS1genome_2285.
* L-Glutamate <=> L-Glutamyl-tRNA(Glu). tRNA(Glu) + L-Glutamate + ATP <=> L-Glutamyl-tRNA(Glu) + Diphosphate + AMP (R05578, EC 6.1.1.17). Catalysed by glutamyl-tRNA synthetase: HS1genome_2301.
* 2-Phosphoglycolate <=> Glycolate. 2-Phosphoglycolate + H2O <=> Glycolate + Orthophosphate (R01334, EC 3.1.3.18). Catalysed by phosphoglycolate phosphatase: HS1genome_0781, HS1genome_2302.
* Glycolate + Oxygen <=> Glyoxylate + Hydrogen peroxide (R00475, EC 1.1.3.15). Catalysed by glycolate dehydrogenase FAD-linked subunit: HS1genome_0425, HS1genome_1473, HS1genome_2262; glycolate dehydrogenase FAD-binding subunit: HS1genome_1475; glycolate dehydrogenase iron-sulfur subunit: HS1genome_1472.
* Glyoxylate + L-Glutamate <=> 2-Oxoglutarate + Glycine. Glycine + 2-Oxoglutarate <=> Glyoxylate + L-Glutamate (R00372, EC 2.6.1.-). Catalysed by 2-aminoadipate transaminase: HS1genome_0657, HS1genome_2285.
* Glyoxylate <=> Glycine. L-Alanine + Glyoxylate <=> Pyruvate + Glycine (R00369, EC 2.6.1.-). Catalysed by 2-aminoadipate transaminase: HS1genome_0657, HS1genome_2285.
* 3-Ketoglutaryl-[acp] methyl ester <=> 3-Hydroxyglutaryl-[acp] methyl ester. 3-Ketoglutaryl-[acp] methyl ester + NADPH + H+ <=> 3-Hydroxyglutaryl-[acp] methyl ester + NADP+ (R10116, EC 1.1.1.100). Catalysed by 3-oxoacyl-[acyl-carrier protein] reductase: HS1genome_0044, HS1genome_0449, HS1genome_1242, HS1genome_2166, HS1genome_2235.
* 3-Ketopimeloyl-[acp] methyl ester <=> 3-Hydroxypimeloyl-[acp] methyl ester. 3-Ketopimeloyl-[acp] methyl ester + NADPH + H+ <=> 3-Hydroxypimeloyl-[acp] methyl ester + NADP+ (R10120, EC 1.1.1.100). Catalysed by 3-oxoacyl-[acyl-carrier protein] reductase: HS1genome_0044, HS1genome_0449, HS1genome_1242, HS1genome_2166, HS1genome_2235.
* Demethylmenaquinol <=> Menaquinol. Demethylmenaquinol + S-Adenosyl-L-methionine <=> Menaquinol + S-Adenosyl-L-homocysteine (R09736, EC 2.1.1.163). Catalysed by demethylmenaquinone methyltransferase / 2-methoxy-6-polyprenyl-1,4-benzoquinol methylase: HS1genome_0622.
* 4-Hydroxybenzoate + all-trans-Polyprenyl diphosphate <=> 4-Hydroxy-3-polyprenylbenzoate. all-trans-Polyprenyl diphosphate + 4-Hydroxybenzoate <=> 4-Hydroxy-3-polyprenylbenzoate + Diphosphate (R05000, EC 2.5.1.39). Catalysed by 4-hydroxybenzoate polyprenyltransferase: HS1genome_1517.
* 4-Hydroxy-3-polyprenylbenzoate <=> 2-Polyprenylphenol. 2-Polyprenylphenol + CO2 <=> 4-Hydroxy-3-polyprenylbenzoate (R04985, EC 4.1.1.98). Catalysed by 4-hydroxy-3-polyprenylbenzoate decarboxylase: HS1genome_1059; flavin prenyltransferase: HS1genome_0524.
* 2-Methoxy-6-all-trans-polyprenyl-1,4-benzoquinol <=> 5-Methoxy-2-methyl-3-(all-trans-polyprenyl)benzene-1,4-diol. S-Adenosyl-L-methionine + 2-Methoxy-6-all-trans-polyprenyl-1,4-benzoquinol <=> S-Adenosyl-L-homocysteine + 5-Methoxy-2-methyl-3-(all-trans-polyprenyl)benzene-1,4-diol (R09737, EC 2.1.1.201). Catalysed by demethylmenaquinone methyltransferase / 2-methoxy-6-polyprenyl-1,4-benzoquinol methylase: HS1genome_0622.
* L-Aspartate 4-semialdehyde <=> (2S,4S)-4-Hydroxy-2,3,4,5-tetrahydrodipicolinate. L-Aspartate 4-semialdehyde + Pyruvate <=> (2S,4S)-4-Hydroxy-2,3,4,5-tetrahydrodipicolinate + H2O (R10147, EC 4.3.3.7). Catalysed by 4-hydroxy-tetrahydrodipicolinate synthase: HS1genome_0692.
* beta-D-Glucuronoside <=> D-Glucuronate. H2O + beta-D-Glucuronoside <=> D-Glucuronate + Alcohol (R01478, EC 3.2.1.31). Catalysed by beta-glucuronidase: HS1genome_1664.
* Xylitol <=> D-Xylulose. Xylitol + NAD+ <=> D-Xylulose + NADH + H+ (R01896, EC 1.1.1.14). Catalysed by L-iditol 2-dehydrogenase: HS1genome_1170, HS1genome_2051.
* D-Xylulose <=> D-Xylulose 5-phosphate. ATP + D-Xylulose <=> ADP + D-Xylulose 5-phosphate (R01639, EC 2.7.1.17). Catalysed by xylulokinase: HS1genome_1838.
* trans-Cinnamate <=> cis-3-(3-Carboxyethenyl)-3,5-cyclohexadiene-1,2-diol. trans-Cinnamate + Oxygen + NADH + H+ <=> cis-3-(3-Carboxyethenyl)-3,5-cyclohexadiene-1,2-diol + NAD+ (R06783, EC 1.14.12.19). Catalysed by 3-phenylpropionate/trans-cinnamate dioxygenase ferredoxin reductase component: HS1genome_1970.
* (GlcA)2 (GlcNAc)1 (S)1 <=> (GlcA)1 (GlcNAc)1 (S)1. G13040 + H2O <=> G09660 + D-Glucuronate (R07818, EC 3.2.1.31). Catalysed by beta-glucuronidase: HS1genome_1664.
* L-Formylkynurenine <=> L-Kynurenine. L-Formylkynurenine + H2O <=> Formate + L-Kynurenine (R01959, EC 3.5.1.9). Catalysed by arylformamidase: HS1genome_0659.
* Nicotinate D-ribonucleotide <=> Deamino-NAD+. ATP + Nicotinate D-ribonucleotide <=> Diphosphate + Deamino-NAD+ (R03005, EC 2.7.7.1). Catalysed by nicotinamide-nucleotide adenylyltransferase: HS1genome_2328.
* Deamino-NAD+ <=> NAD+. ATP + Deamino-NAD+ + Ammonia <=> AMP + Diphosphate + NAD+ (R00189, EC 6.3.1.5). Catalysed by NAD+ synthase: HS1genome_1495.
* 3-Methylbutanoyl-CoA <=> 3-Methylcrotonyl-CoA. 3-Methylbutanoyl-CoA + FAD <=> 3-Methylcrotonyl-CoA + FADH2 (R04095, EC 1.3.8.7). Catalysed by acyl-CoA dehydrogenase: HS1genome_0430, HS1genome_0440, HS1genome_2008.
* D-Mannose 1-phosphate <=> GDP-mannose. GTP + D-Mannose 1-phosphate <=> Diphosphate + GDP-mannose (R00885, EC 2.7.7.13). Catalysed by mannose-1-phosphate guanylyltransferase: HS1genome_0202.
* Oxaloacetate <=> L-Aspartate. L-Aspartate + 2-Oxoglutarate <=> Oxaloacetate + L-Glutamate (R00355, EC 2.6.1.1). Catalysed by aspartate aminotransferase: HS1genome_0432, HS1genome_1096.
* Coenzyme M 7-mercaptoheptanoylthreonine-phosphate heterodisulfide <=> Coenzyme B + Coenzyme M. Coenzyme B + Coenzyme M + 2 Oxidized ferredoxin <=> Coenzyme M 7-mercaptoheptanoylthreonine-phosphate heterodisulfide + 2 Reduced ferredoxin + 2 H+ (R11931, EC 1.8.7.3). Catalysed by heterodisulfide reductase subunit A2: HS1genome_0378; heterodisulfide reductase subunit B2: HS1genome_0377, HS1genome_0381; heterodisulfide reductase subunit C2: HS1genome_0376, HS1genome_0380.
* Coenzyme M 7-mercaptoheptanoylthreonine-phosphate heterodisulfide <=> Coenzyme B + Coenzyme M. Coenzyme B + Coenzyme M + 2 Coenzyme F420 + 2 Reduced ferredoxin + 2 H+ <=> Coenzyme M 7-mercaptoheptanoylthreonine-phosphate heterodisulfide + 2 Reduced coenzyme F420 + 2 Oxidized ferredoxin (R11928, EC 1.8.98.4). Catalysed by heterodisulfide reductase subunit A2: HS1genome_0378; heterodisulfide reductase subunit B2: HS1genome_0377, HS1genome_0381; heterodisulfide reductase subunit C2: HS1genome_0376, HS1genome_0380.
* Coenzyme M 7-mercaptoheptanoylthreonine-phosphate heterodisulfide <=> Coenzyme B + Coenzyme M. Coenzyme B + Coenzyme M + 2 Reduced ferredoxin + 2 H+ <=> Coenzyme M 7-mercaptoheptanoylthreonine-phosphate heterodisulfide + 2 Oxidized ferredoxin + 2 Hydrogen (R11943, EC 1.8.98.5). Catalysed by heterodisulfide reductase subunit A2: HS1genome_0378; heterodisulfide reductase subunit B2: HS1genome_0377, HS1genome_0381; heterodisulfide reductase subunit C2: HS1genome_0376, HS1genome_0380.
* Coenzyme M 7-mercaptoheptanoylthreonine-phosphate heterodisulfide <=> Coenzyme B + Coenzyme M. Coenzyme B + Coenzyme M + 2 Reduced ferredoxin + 2 CO2 + 2 H+ <=> Coenzyme M 7-mercaptoheptanoylthreonine-phosphate heterodisulfide + 2 Oxidized ferredoxin + 2 Formate (R11944, EC 1.8.98.6). Catalysed by heterodisulfide reductase subunit A2: HS1genome_0378; heterodisulfide reductase subunit B2: HS1genome_0377, HS1genome_0381; heterodisulfide reductase subunit C2: HS1genome_0376, HS1genome_0380.
* Indoleglycerol phosphate <=> Indole. Indoleglycerol phosphate <=> Indole + D-Glyceraldehyde 3-phosphate (R02340, EC 4.2.1.20). Catalysed by tryptophan synthase alpha chain: HS1genome_1090; tryptophan synthase beta chain: HS1genome_1089.
* Acetate <=> Acetyl-CoA. ATP + Acetate + CoA <=> AMP + Diphosphate + Acetyl-CoA (R00235, EC 6.2.1.1). Catalysed by acetyl-CoA synthetase: HS1genome_0552, HS1genome_1352, HS1genome_2214.
* D-Glucose 1-phosphate <=> UDP-glucose. UTP + D-Glucose 1-phosphate <=> Diphosphate + UDP-glucose (R00289, EC 2.7.7.9). Catalysed by UTP--glucose-1-phosphate uridylyltransferase: HS1genome_1887.
* Maleamate <=> Maleic acid. Maleic acid + Ammonia <=> Maleamate + H2O (R03540, EC 3.5.1.107). Catalysed by maleamate amidohydrolase: HS1genome_0542.
* ADP-glucose <=> Amylose. ADP-glucose + Amylose <=> ADP + Amylose (R02421, EC 2.4.1.21). Catalysed by starch synthase: HS1genome_0228.
* L-Threonine <=> 2-Oxobutanoate. L-Threonine <=> 2-Oxobutanoate + Ammonia (R00996, EC 4.3.1.19). Catalysed by threonine dehydratase: HS1genome_0071.
* 7,8-Dihydroneopterin 3'-triphosphate <=> 6-Pyruvoyltetrahydropterin. 7,8-Dihydroneopterin 3'-triphosphate <=> 6-Pyruvoyltetrahydropterin + Triphosphate (R04286, EC 4.2.3.12). Catalysed by 6-pyruvoyltetrahydropterin/6-carboxytetrahydropterin synthase: HS1genome_1378.
* Ammonia <=> L-Glutamine. ATP + L-Glutamate + Ammonia <=> ADP + Orthophosphate + L-Glutamine (R00253, EC 6.3.1.2). Catalysed by glutamine synthetase: HS1genome_0923, HS1genome_1166.
* (2R)-3-Sulfolactate <=> 3-Sulfopyruvate. (2R)-3-Sulfolactate + NAD+ <=> 3-Sulfopyruvate + NADH + H+ (R07136, EC 1.1.1.337, 1.1.1.37). Catalysed by malate dehydrogenase: HS1genome_1354; L-2-hydroxycarboxylate dehydrogenase (NAD+): HS1genome_1813.
* D-Mannonate <=> 2-Dehydro-3-deoxy-D-gluconate. D-Mannonate <=> 2-Dehydro-3-deoxy-D-gluconate + H2O (R05606, EC 4.2.1.8). Catalysed by mannonate dehydratase: HS1genome_1976.
* Sedoheptulose 7-phosphate <=> D-glycero-beta-D-manno-Heptose 7-phosphate (R05645, EC 5.3.1.28). Catalysed by D-sedoheptulose 7-phosphate isomerase: HS1genome_1895.
* D-glycero-beta-D-manno-Heptose 1,7-bisphosphate <=> D-glycero-beta-D-manno-Heptose 1-phosphate. D-glycero-beta-D-manno-Heptose 1,7-bisphosphate + H2O <=> D-glycero-beta-D-manno-Heptose 1-phosphate + Orthophosphate (R05647, EC 3.1.3.82). Catalysed by D-glycero-D-manno-heptose 1,7-bisphosphate phosphatase: HS1genome_1894.
* L-Serine <=> Pyruvate. L-Serine <=> Pyruvate + Ammonia (R00220, EC 4.3.1.19). Catalysed by threonine dehydratase: HS1genome_0071.
* CDP-3,6-dideoxy-D-glucose <=> CDP-3,6-dideoxy-D-mannose (R04266, EC 5.1.3.10). Catalysed by CDP-paratose 2-epimerase: HS1genome_1891.
* UDP-N-acetyl-2-amino-2-deoxy-D-glucuronate <=> UDP-2-acetamido-2-deoxy-alpha-D-ribo-hex-3-uluronate. UDP-N-acetyl-2-amino-2-deoxy-D-glucuronate + NAD+ <=> UDP-2-acetamido-2-deoxy-alpha-D-ribo-hex-3-uluronate + NADH + H+ (R10140, EC 1.1.1.335). Catalysed by UDP-N-acetyl-2-amino-2-deoxyglucuronate dehydrogenase: HS1genome_1651.
* 1D-myo-Inositol 3-phosphate <=> myo-Inositol. 1D-myo-Inositol 3-phosphate + H2O <=> myo-Inositol + Orthophosphate (R01187, EC 3.1.3.25). Catalysed by myo-inositol-1(or 4)-monophosphatase: HS1genome_1385.
* Sulfate <=> Adenylyl sulfate. ATP + Sulfate <=> Diphosphate + Adenylyl sulfate (R00529, EC 2.7.7.4). Catalysed by sulfate adenylyltransferase: HS1genome_0498.
* 3'-Phosphoadenylyl sulfate <=> Sulfite. Thioredoxin + 3'-Phosphoadenylyl sulfate <=> Thioredoxin disulfide + Sulfite + Adenosine 3',5'-bisphosphate (R02021, EC 1.8.4.8). Catalysed by phosphoadenosine phosphosulfate reductase: HS1genome_0497.
* 2,5-Dioxopentanoate <=> 2-Oxoglutarate. 2,5-Dioxopentanoate + NADP+ + H2O <=> 2-Oxoglutarate + NADPH + H+ (R00264, EC 1.2.1.26). Catalysed by 2,5-dioxopentanoate dehydrogenase: HS1genome_1630.
* alpha-Carotene <=> Zeinoxanthin. alpha-Carotene + 2 Reduced ferredoxin + H+ + Oxygen <=> Zeinoxanthin + 2 Oxidized ferredoxin + H2O (R07530, EC 1.14.15.24). Catalysed by beta-carotene 3-hydroxylase: HS1genome_2035.
* Canthaxanthin <=> Phoenicoxanthin. Canthaxanthin + 2 Reduced ferredoxin + H+ + Oxygen <=> Phoenicoxanthin + 2 Oxidized ferredoxin + H2O (R07568, EC 1.14.15.24). Catalysed by beta-carotene 3-hydroxylase: HS1genome_2035.
* Phoenicoxanthin <=> Astaxanthin. Phoenicoxanthin + 2 Reduced ferredoxin + H+ + Oxygen <=> Astaxanthin + 2 Oxidized ferredoxin + H2O (R07572, EC 1.14.15.24). Catalysed by beta-carotene 3-hydroxylase: HS1genome_2035.
* 3-Phospho-D-glycerate <=> 3-Phosphonooxypyruvate. 3-Phospho-D-glycerate + NAD+ <=> 3-Phosphonooxypyruvate + NADH + H+ (R01513, EC 1.1.1.95). Catalysed by D-3-phosphoglycerate dehydrogenase / 2-oxoglutarate reductase: HS1genome_1124.
* Succinate semialdehyde <=> Succinate. Succinate semialdehyde + NAD+ + H2O <=> Succinate + NADH + H+ (R00713, EC 1.2.1.16). Catalysed by succinate-semialdehyde dehydrogenase / glutarate-semialdehyde dehydrogenase: HS1genome_2194.
* Succinate semialdehyde <=> Succinate. Succinate semialdehyde + NADP+ + H2O <=> Succinate + NADPH + H+ (R00714, EC 1.2.1.16, 1.2.1.79). Catalysed by succinate-semialdehyde dehydrogenase / glutarate-semialdehyde dehydrogenase: HS1genome_2194.
* L-Arogenate <=> L-Phenylalanine. L-Arogenate <=> L-Phenylalanine + H2O + CO2 (R00691, EC 4.2.1.51). Catalysed by prephenate dehydratase: HS1genome_0069.
* UDP-glucose <=> UDP-6-sulfoquinovose. UDP-glucose + Sulfite <=> UDP-6-sulfoquinovose + H2O (R05775, EC 3.13.1.1). Catalysed by UDP-sulfoquinovose synthase: HS1genome_1332.
* Sphingosine 1-phosphate <=> Ethanolamine phosphate. Sphingosine 1-phosphate <=> Ethanolamine phosphate + Hexadecenal (R06516, EC 4.1.2.27). Catalysed by sphinganine-1-phosphate aldolase: HS1genome_1840.
* Hexadecanoic acid <=> Palmitoyl-CoA. ATP + Hexadecanoic acid + CoA <=> AMP + Palmitoyl-CoA + Diphosphate (R01280, EC 6.2.1.3). Catalysed by long-chain-fatty-acid---CoA ligase: HS1genome_1628.
